Pathway: Biosynthesis of secondary metabolites - Mycolicibacterium moriokaense (part 3 of 3)
KEGG pathway mmor01110
Organism: Mycolicibacterium moriokaense (Prokaryotes > Bacteria > Actinomycetota > Mycolicibacterium)
Genes are placed on KEGG's reference pathway by orthology. The organism may not use every step.

Further reactions
- 2-Polyprenyl-6-methoxy-1,4-benzoquinone <=> 2-Polyprenyl-3-methyl-6-methoxy-1,4-benzoquinone. 2-Polyprenyl-6-methoxy-1,4-benzoquinone + S-Adenosyl-L-methionine <=> 2-Polyprenyl-3-methyl-6-methoxy-1,4-benzoquinone + S-Adenosyl-L-homocysteine (R08774). Catalysed by demethylmenaquinone methyltransferase / 2-methoxy-6-polyprenyl-1,4-benzoquinol methylase: menG.
- D-Fructose 6-phosphate <=> D-Fructose 1,6-bisphosphate. ATP + D-Fructose 6-phosphate <=> ADP + D-Fructose 1,6-bisphosphate (R00756, EC 2.7.1.11). Catalysed by 6-phosphofructokinase 2: pfkB (MMOR_48390); ATP-dependent phosphofructokinase / diphosphate-dependent phosphofructokinase: pfkA (MMOR_43810).
- D-Fructose 1,6-bisphosphate <=> Glycerone phosphate + D-Glyceraldehyde 3-phosphate (R01068, EC 4.1.2.13). Catalysed by fructose-bisphosphate aldolase, class I: fbaB (MMOR_25030), MMOR_31310; fructose-bisphosphate aldolase, class II: fbaA (MMOR_60320).
- D-Glyceraldehyde 3-phosphate <=> Glycerone phosphate (R01015, EC 5.3.1.1). Catalysed by triosephosphate isomerase (TIM): tpiA (MMOR_37760).
- D-Glyceraldehyde 3-phosphate <=> 3-Phospho-D-glyceroyl phosphate. D-Glyceraldehyde 3-phosphate + Orthophosphate + NAD+ <=> 3-Phospho-D-glyceroyl phosphate + NADH + H+ (R01061, EC 1.2.1.12). Catalysed by glyceraldehyde 3-phosphate dehydrogenase (phosphorylating): gapA (MMOR_37780).
- D-Glyceraldehyde 3-phosphate + D-Fructose 6-phosphate <=> D-Erythrose 4-phosphate + D-Xylulose 5-phosphate. D-Fructose 6-phosphate + D-Glyceraldehyde 3-phosphate <=> D-Erythrose 4-phosphate + D-Xylulose 5-phosphate (R01067, EC 2.2.1.1). Catalysed by transketolase: MMOR_24570, MMOR_24580, MMOR_25260, tkt (MMOR_37660).
- D-Glyceraldehyde 3-phosphate + Sedoheptulose 7-phosphate <=> D-Xylulose 5-phosphate + D-Ribose 5-phosphate. Sedoheptulose 7-phosphate + D-Glyceraldehyde 3-phosphate <=> D-Ribose 5-phosphate + D-Xylulose 5-phosphate (R01641, EC 2.2.1.1). Catalysed by transketolase: MMOR_24570, MMOR_24580, MMOR_25260, tkt.
- D-Ribose 5-phosphate <=> 5-Phospho-alpha-D-ribose 1-diphosphate. ATP + D-Ribose 5-phosphate <=> AMP + 5-Phospho-alpha-D-ribose 1-diphosphate (R01049, EC 2.7.6.1). Catalysed by ribose-phosphate pyrophosphokinase: prs (MMOR_17040).
- D-Ribose 5-phosphate <=> D-Ribulose 5-phosphate (R01056, EC 5.3.1.6). Catalysed by ribose 5-phosphate isomerase B: rpiB (MMOR_25530).
- D-Glyceraldehyde 3-phosphate + Sedoheptulose 7-phosphate <=> D-Erythrose 4-phosphate + D-Fructose 6-phosphate. Sedoheptulose 7-phosphate + D-Glyceraldehyde 3-phosphate <=> D-Erythrose 4-phosphate + D-Fructose 6-phosphate (R08575, EC 2.2.1.2). Catalysed by transaldolase: tal (MMOR_37670).
- D-Fructose 6-phosphate <=> D-Fructose 1,6-bisphosphate. D-Fructose 1,6-bisphosphate + H2O <=> D-Fructose 6-phosphate + Orthophosphate (R00762, EC 3.1.3.11). Catalysed by fructose-1,6-bisphosphatase I / sedoheptulose-1,7-bisphosphatase: fbp (MMOR_24980); fructose-1,6-bisphosphatase II: glpX (MMOR_18220).
- D-Fructose 6-phosphate <=> D-Fructose 1,6-bisphosphate. Diphosphate + D-Fructose 6-phosphate <=> Orthophosphate + D-Fructose 1,6-bisphosphate (R00764, EC 2.7.1.90). Catalysed by ATP-dependent phosphofructokinase / diphosphate-dependent phosphofructokinase: pfkA.
- 2-Oxoadipate <=> Glutaryl-CoA. 2-Oxoadipate + CoA + NAD+ <=> Glutaryl-CoA + CO2 + NADH + H+ (R01933, EC 1.2.1.-). Catalysed by dihydrolipoyl dehydrogenase: lpdA.
- Indole <=> L-Tryptophan. L-Serine + Indole <=> L-Tryptophan + H2O (R00674, EC 4.2.1.20). Catalysed by tryptophan synthase alpha chain: trpA; tryptophan synthase beta chain: trpB.
- L-Arginine <=> Urea + L-Ornithine. L-Arginine + H2O <=> L-Ornithine + Urea (R00551, EC 3.5.3.1). Catalysed by arginase: argI2 (MMOR_42640).
- Urea-1-carboxylate <=> CO2. Urea-1-carboxylate + H2O <=> 2 CO2 + 2 Ammonia (R00005, EC 3.5.1.54). Catalysed by allophanate hydrolase: MMOR_33510.
- L-Arginine <=> L-Citrulline. L-Arginine + H2O <=> L-Citrulline + Ammonia (R00552, EC 3.5.3.6). Catalysed by arginine deiminase: arcA_1 (MMOR_16750), arcA_2 (MMOR_54300).
- Agmatine <=> Putrescine. Agmatine + H2O <=> Putrescine + Urea (R01157, EC 3.5.3.11). Catalysed by agmatinase: MMOR_58490.
- Propanoyl-CoA <=> (S)-Methylmalonyl-CoA. ATP + Propanoyl-CoA + HCO3- <=> ADP + Orthophosphate + (S)-Methylmalonyl-CoA (R01859, EC 6.4.1.3). Catalysed by acetyl-CoA/propionyl-CoA/long-chain acyl-CoA carboxylase, biotin carboxylase, biotin carboxyl carrier protein: MMOR_51410; acetyl-CoA/propionyl-CoA carboxylase carboxyl transferase subunit: MMOR_29420; propionyl-CoA/long-chain acyl-CoA carboxylase carboxyl transferase subunit: MMOR_51360; acyl-CoA carboxylase epsilon subunit: MMOR_51370.
- Prephenate <=> 3-(4-Hydroxyphenyl)pyruvate. Prephenate + NAD+ <=> 3-(4-Hydroxyphenyl)pyruvate + CO2 + NADH + H+ (R01728, EC 1.3.1.12). Catalysed by prephenate dehydrogenase: MMOR_08330.
- Isocitrate <=> Oxalosuccinate. Isocitrate + NADP+ <=> Oxalosuccinate + NADPH + H+ (R01899, EC 1.1.1.42). Catalysed by isocitrate dehydrogenase: MMOR_52190.
- Oxalosuccinate <=> 2-Oxoglutarate. Oxalosuccinate <=> 2-Oxoglutarate + CO2 (R00268, EC 1.1.1.42). Catalysed by isocitrate dehydrogenase: MMOR_52190.
- (S)-Malate <=> Fumarate. (S)-Malate <=> Fumarate + H2O (R01082, EC 4.2.1.2). Catalysed by fumarate hydratase, class II: fumC (MMOR_18210).
- D-Glucose 1-phosphate <=> alpha-D-Glucose 6-phosphate (R00959, EC 5.4.2.2). Catalysed by phosphoglucomutase: pgm (MMOR_46250).
- alpha-D-Glucose 6-phosphate <=> beta-D-Glucose 6-phosphate (R02739, EC 5.3.1.9). Catalysed by glucose-6-phosphate isomerase: pgi (MMOR_16120).
- beta-D-Glucose 6-phosphate <=> D-Glucono-1,5-lactone 6-phosphate. beta-D-Glucose 6-phosphate + NADP+ <=> D-Glucono-1,5-lactone 6-phosphate + NADPH + H+ (R02736, EC 1.1.1.363, 1.1.1.49). Catalysed by glucose-6-phosphate 1-dehydrogenase: zwf1 (MMOR_17180), zwf_1 (MMOR_37680), zwf_2 (MMOR_53910).
- D-Glucono-1,5-lactone 6-phosphate <=> 6-Phospho-D-gluconate. D-Glucono-1,5-lactone 6-phosphate + H2O <=> 6-Phospho-D-gluconate (R02035, EC 3.1.1.31). Catalysed by 6-phosphogluconolactonase: pgl (MMOR_37700).
- 6-Phospho-D-gluconate <=> D-Ribulose 5-phosphate. 6-Phospho-D-gluconate + NADP+ <=> D-Ribulose 5-phosphate + CO2 + NADPH + H+ (R01528, EC 1.1.1.44). Catalysed by 6-phosphogluconate dehydrogenase: MMOR_04550, MMOR_17170, gnd (MMOR_33070).
- 6-Phospho-D-gluconate <=> D-Ribulose 5-phosphate. 6-Phospho-D-gluconate + NAD+ <=> D-Ribulose 5-phosphate + CO2 + NADH + H+ (R10221, EC 1.1.1.343). Catalysed by 6-phosphogluconate dehydrogenase: MMOR_04550, MMOR_17170, gnd.
- beta-D-Glucose 6-phosphate <=> D-Glucono-1,5-lactone 6-phosphate. beta-D-Glucose 6-phosphate + NAD+ <=> D-Glucono-1,5-lactone 6-phosphate + NADH + H+ (R10907, EC 1.1.1.363). Catalysed by glucose-6-phosphate 1-dehydrogenase: zwf1, zwf_1, zwf_2.
- alpha-D-Glucose 6-phosphate <=> beta-D-Fructose 6-phosphate (R02740, EC 5.3.1.9). Catalysed by glucose-6-phosphate isomerase: pgi.
- alpha-D-Glucose 6-phosphate <=> D-Fructose 6-phosphate (R13199, EC 5.3.1.9). Catalysed by glucose-6-phosphate isomerase: pgi.
- D-Glucose 1-phosphate <=> D-Glucose 6-phosphate (R08639, EC 5.4.2.2). Catalysed by phosphoglucomutase: pgm.
- D-Glucose 6-phosphate <=> D-Glucose. ATP + D-Glucose <=> ADP + D-Glucose 6-phosphate (R00299, EC 2.7.1.2). Catalysed by glucokinase: MMOR_54670.
- D-Glucono-1,5-lactone <=> D-Gluconic acid. D-Glucono-1,5-lactone + H2O <=> D-Gluconic acid (R01519, EC 3.1.1.17). Catalysed by gluconolactonase: MMOR_19250.
- D-Gluconic acid <=> 6-Phospho-D-gluconate. ATP + D-Gluconic acid <=> ADP + 6-Phospho-D-gluconate (R01737, EC 2.7.1.12). Catalysed by gluconokinase: aroK (MMOR_35310).
- D-Glucose 6-phosphate <=> D-Fructose 6-phosphate (R00771, EC 5.3.1.9). Catalysed by glucose-6-phosphate isomerase: pgi.
- D-Glucose 6-phosphate <=> 1D-myo-Inositol 3-phosphate (R07324, EC 5.5.1.4). Catalysed by myo-inositol-1-phosphate synthase: MMOR_04200.
- 1D-myo-Inositol 3-phosphate <=> myo-Inositol. 1D-myo-Inositol 3-phosphate + H2O <=> myo-Inositol + Orthophosphate (R01187, EC 3.1.3.25). Catalysed by myo-inositol-1(or 4)-monophosphatase: impA (MMOR_36620), MMOR_39990.
- myo-Inositol <=> 2,4,6/3,5-Pentahydroxycyclohexanone. myo-Inositol + NAD+ <=> 2,4,6/3,5-Pentahydroxycyclohexanone + NADH + H+ (R01183, EC 1.1.1.18). Catalysed by myo-inositol 2-dehydrogenase / D-chiro-inositol 1-dehydrogenase: iolG (MMOR_25770), MMOR_26130.
- Starch <=> D-Glucose 1-phosphate. Starch + Orthophosphate <=> Amylose + D-Glucose 1-phosphate (R02111, EC 2.4.1.1). Catalysed by glycogen phosphorylase: MMOR_22440; 4-alpha-glucanotransferase: malQ (MMOR_32650).
- Starch <=> Maltose + Dextrin. Starch <=> Dextrin + Maltose (R02112, EC 3.2.1.1, 3.2.1.133). Catalysed by cyclomaltodextrinase / maltogenic alpha-amylase / neopullulanase: MMOR_33420; maltose alpha-D-glucosyltransferase / alpha-amylase: treS (MMOR_06690).
- Maltodextrin <=> Maltose. Maltodextrin + H2O <=> Maltose (R11262, EC 3.2.1.1, 3.2.1.133). Catalysed by cyclomaltodextrinase / maltogenic alpha-amylase / neopullulanase: MMOR_33420; maltose alpha-D-glucosyltransferase / alpha-amylase: treS.
- alpha,alpha-Trehalose <=> D-Glucose. alpha,alpha-Trehalose + H2O <=> 2 D-Glucose (R00010, EC 3.2.1.28). Catalysed by alpha,alpha-trehalase: MMOR_48380; alpha,alpha-trehalase: MMOR_27250.
- L-Homoserine <=> O-Succinyl-L-homoserine. Succinyl-CoA + L-Homoserine <=> CoA + O-Succinyl-L-homoserine (R01777, EC 2.3.1.46). Catalysed by homoserine O-acetyltransferase/O-succinyltransferase: metX (MMOR_52210).
- O-Succinyl-L-homoserine <=> Succinate + L-Cystathionine. O-Succinyl-L-homoserine + L-Cysteine <=> L-Cystathionine + Succinate (R03260, EC 2.5.1.48). Catalysed by cystathionine gamma-synthase: MMOR_18010.
- Succinate <=> Succinyl-CoA. ATP + Succinate + CoA <=> ADP + Orthophosphate + Succinyl-CoA (R00405, EC 6.2.1.5). Catalysed by succinyl-CoA synthetase alpha subunit: sucD (MMOR_16200); succinyl-CoA synthetase beta subunit: sucC (MMOR_16190).
- Succinate <=> Fumarate. Quinone + Succinate <=> Hydroquinone + Fumarate (R02164, EC 1.3.5.1). Catalysed by succinate dehydrogenase flavoprotein subunit: sdhA_1 (MMOR_01710), sdhA_2 (MMOR_51990); succinate dehydrogenase iron-sulfur subunit: MMOR_01720, sdhB (MMOR_52000); succinate dehydrogenase cytochrome b subunit: sdhC (MMOR_51970); succinate dehydrogenase membrane anchor subunit: MMOR_51980.
- L-Threonine <=> Glycine. L-Threonine <=> Glycine + Acetaldehyde (R00751, EC 4.1.2.48). Catalysed by threonine aldolase: MMOR_08750.
- L-Threonine <=> 2-Oxobutanoate. L-Threonine <=> 2-Oxobutanoate + Ammonia (R00996, EC 4.3.1.19). Catalysed by threonine dehydratase: MMOR_33980, ilvA.
- beta-Citronellol <=> (R)-(+)-Citronellal. beta-Citronellol + NAD+ <=> (R)-(+)-Citronellal + NADH + H+ (R10125, EC 1.1.1.-). Catalysed by citronellol/citronellal dehydrogenase: MMOR_22800, MMOR_22900, MMOR_24000, MMOR_50710.
- Penicillin <=> Penicilloic acid. Penicillin + H2O <=> Penicilloic acid (R06363, EC 3.5.2.6). Catalysed by beta-lactamase class A: MMOR_40890.
- Fe-coproporphyrin III <=> Coproporphyrin III. Fe-coproporphyrin III + 2 H+ <=> Coproporphyrin III + Fe2+ (R11329, EC 4.99.1.9). Catalysed by protoporphyrin/coproporphyrin ferrochelatase: hemH.
- Aminofructose 6-phosphate <=> Iminoerythrose 4-phosphate. Aminofructose 6-phosphate + D-Ribose 5-phosphate <=> Iminoerythrose 4-phosphate + Sedoheptulose 7-phosphate (R06590, EC 2.2.1.1). Catalysed by transketolase: MMOR_24570, MMOR_24580, MMOR_25260, tkt.
- Cadaverine <=> 5-Aminopentanal. Cadaverine + H2O + Oxygen <=> 5-Aminopentanal + Ammonia + Hydrogen peroxide (R06740, EC 1.4.3.21). Catalysed by primary-amine oxidase: MMOR_35360, MMOR_42370.
- AMP <=> ADP. ATP + AMP <=> 2 ADP (R00127, EC 2.7.4.3). Catalysed by adenylate kinase: adk (MMOR_53650).
- IMP <=> 1-(5'-Phosphoribosyl)-5-formamido-4-imidazolecarboxamide. IMP + H2O <=> 1-(5'-Phosphoribosyl)-5-formamido-4-imidazolecarboxamide (R01127, EC 3.5.4.10). Catalysed by phosphoribosylaminoimidazolecarboxamide formyltransferase / IMP cyclohydrolase: purH (MMOR_16300).
- IMP <=> Xanthosine 5'-phosphate. IMP + NAD+ + H2O <=> Xanthosine 5'-phosphate + NADH + H+ (R01130, EC 1.1.1.205). Catalysed by IMP dehydrogenase: MMOR_52800, guaB (MMOR_52810).
- Xanthosine 5'-phosphate <=> Xanthine. Xanthosine 5'-phosphate + Diphosphate <=> Xanthine + 5-Phospho-alpha-D-ribose 1-diphosphate (R02142, EC 2.4.2.8). Catalysed by hypoxanthine phosphoribosyltransferase: hpt (MMOR_11200).
- Xanthosine 5'-phosphate <=> Xanthosine. Xanthosine 5'-phosphate + H2O <=> Xanthosine + Orthophosphate (R02719, EC 3.1.3.5). Catalysed by 5'-nucleotidase: MMOR_42660.
- Xanthosine <=> Xanthine. Xanthosine + H2O <=> Xanthine + D-Ribose (R02143, EC 3.2.2.1). Catalysed by purine nucleosidase: MMOR_52670.
- Xanthosine <=> Xanthine. Xanthosine + Orthophosphate <=> Xanthine + alpha-D-Ribose 1-phosphate (R02297, EC 2.4.2.1). Catalysed by purine-nucleoside phosphorylase: punA (MMOR_51840).
- L-Asparagine <=> L-Aspartate. L-Asparagine + H2O <=> L-Aspartate + Ammonia (R00485, EC 3.5.1.1). Catalysed by L-asparaginase: MMOR_21280, ansA (MMOR_37040).
- Sulfate <=> Adenylyl sulfate. ATP + Sulfate <=> Diphosphate + Adenylyl sulfate (R00529, EC 2.7.7.4). Catalysed by bifunctional enzyme CysN/CysC: cysNC (MMOR_21810), MMOR_61270; sulfate adenylyltransferase subunit 1: MMOR_00180; sulfate adenylyltransferase subunit 2: MMOR_00170, cysD (MMOR_21800), MMOR_61260.
- L-Asparagine <=> L-Aspartate. ATP + L-Aspartate + L-Glutamine + H2O <=> AMP + Diphosphate + L-Asparagine + L-Glutamate (R00578, EC 6.3.5.4). Catalysed by asparagine synthase (glutamine-hydrolysing): asnB_1 (MMOR_30220), asnB_2 (MMOR_41410), asnB_3 (MMOR_55470).
- Ethanol <=> Acetaldehyde. Ethanol + NADP+ <=> Acetaldehyde + NADPH + H+ (R00746, EC 1.1.1.2). Catalysed by alcohol dehydrogenase (NADP+): adhC2 (MMOR_44230).
- Ethanol <=> Acetaldehyde. Ethanol + NAD+ <=> Acetaldehyde + NADH + H+ (R00754, EC 1.1.1.1). Catalysed by alcohol dehydrogenase: MMOR_60330; S-(hydroxymethyl)glutathione dehydrogenase / alcohol dehydrogenase: MMOR_13160; alcohol dehydrogenase, propanol-preferring: adhA (MMOR_33260), MMOR_55990, MMOR_60530.
- 5-Phosphoribosylamine <=> 5-Phospho-alpha-D-ribose 1-diphosphate. 5-Phosphoribosylamine + Diphosphate + L-Glutamate <=> L-Glutamine + 5-Phospho-alpha-D-ribose 1-diphosphate + H2O (R01072, EC 2.4.2.14). Catalysed by amidophosphoribosyltransferase: purF (MMOR_13640).
- L-Leucine <=> 4-Methyl-2-oxopentanoate. L-Leucine + 2-Oxoglutarate <=> 4-Methyl-2-oxopentanoate + L-Glutamate (R01090, EC 2.6.1.42). Catalysed by branched-chain amino acid aminotransferase: ilvE_1, ilvE_2.
- Butanoyl-CoA <=> Crotonoyl-CoA. Butanoyl-CoA + FAD <=> FADH2 + Crotonoyl-CoA (R01175, EC 1.3.3.6, 1.3.8.1, 1.3.8.7). Catalysed by acyl-CoA oxidase: MMOR_28100; butyryl-CoA dehydrogenase: bcd2 (MMOR_09740); acyl-CoA dehydrogenase: MMOR_00850, MMOR_02000, MMOR_03010, MMOR_06820, MMOR_10040, MMOR_10240, acd_2 (MMOR_10270), MMOR_13660, MMOR_16410, MMOR_19900, MMOR_23420, MMOR_23460, MMOR_23550, MMOR_23990, MMOR_29070, acd_4 (MMOR_29230), MMOR_39310, acd_6 (MMOR_49000), MMOR_49270, MMOR_49380, MMOR_56750, MMOR_58940.
- alpha-D-Glucose <=> beta-D-Glucose (R01602, EC 5.1.3.3). Catalysed by aldose 1-epimerase: MMOR_60550.
- beta-D-Glucose <=> beta-D-Glucose 6-phosphate. ATP + beta-D-Glucose <=> ADP + beta-D-Glucose 6-phosphate (R01600, EC 2.7.1.2). Catalysed by glucokinase: MMOR_54670.
- beta-D-Glucose <=> beta-D-Glucose 6-phosphate. Polyphosphate + beta-D-Glucose <=> Polyphosphate + beta-D-Glucose 6-phosphate (R02187, EC 2.7.1.63). Catalysed by polyphosphate glucokinase: MMOR_40000.
- Apo-[acyl-carrier protein] <=> Acyl-carrier protein. CoA + Apo-[acyl-carrier protein] <=> Adenosine 3',5'-bisphosphate + Acyl-carrier protein (R01625, EC 2.7.8.7). Catalysed by holo-[acyl-carrier protein] synthase: acpS (MMOR_24480); enterobactin synthetase component D / holo-[acyl-carrier protein] synthase: MMOR_40970.
- alpha-D-Glucose <=> alpha-D-Glucose 6-phosphate. ATP + alpha-D-Glucose <=> ADP + alpha-D-Glucose 6-phosphate (R01786, EC 2.7.1.2). Catalysed by glucokinase: MMOR_54670.
- (S)-3-Hydroxybutanoyl-CoA <=> Acetoacetyl-CoA. (S)-3-Hydroxybutanoyl-CoA + NAD+ <=> Acetoacetyl-CoA + NADH + H+ (R01975, EC 1.1.1.35). Catalysed by 3-hydroxyacyl-CoA dehydrogenase / enoyl-CoA hydratase / 3-hydroxybutyryl-CoA epimerase: MMOR_14380.
- alpha-D-Glucose <=> alpha-D-Glucose 6-phosphate. Polyphosphate + alpha-D-Glucose <=> Polyphosphate + alpha-D-Glucose 6-phosphate (R02189, EC 2.7.1.63). Catalysed by polyphosphate glucokinase: MMOR_40000.
- N-Acetylornithine <=> N-Acetyl-L-glutamate 5-semialdehyde. N-Acetylornithine + 2-Oxoglutarate <=> N-Acetyl-L-glutamate 5-semialdehyde + L-Glutamate (R02283, EC 2.6.1.11). Catalysed by acetylornithine/N-succinyldiaminopimelate aminotransferase: argD (MMOR_31620).
- Prunasin <=> Mandelonitrile. Prunasin + H2O <=> Mandelonitrile + D-Glucose (R02558, EC 3.2.1.21). Catalysed by beta-glucosidase: MMOR_08740.
- Long-chain acyl-CoA <=> Long-chain alcohol. Long-chain acyl-CoA + 2 NADPH + 2 H+ <=> Long-chain alcohol + 2 NADP+ + CoA (R10104, EC 1.2.1.84). Catalysed by alcohol-forming fatty acyl-CoA reductase: MMOR_52660.
- Long-chain alcohol <=> Wax ester. Long-chain acyl-CoA + Long-chain alcohol <=> CoA + Wax ester (R13459, EC 2.3.1.75). Catalysed by wax synthase / diacylglycerol O-acyltransferase: MMOR_02050, MMOR_09760, MMOR_23260, MMOR_25330, MMOR_29920, MMOR_41700, MMOR_43590, MMOR_44580, MMOR_48360, MMOR_50880, MMOR_57830.
- (R,R)-Butane-2,3-diol <=> (R)-Acetoin. (R,R)-Butane-2,3-diol + NAD+ <=> (R)-Acetoin + NADH + H+ (R02946, EC 1.1.1.4). Catalysed by (R,R)-butanediol dehydrogenase / meso-butanediol dehydrogenase / diacetyl reductase: gutB (MMOR_23560).
- Prunasin <=> Amygdalin. Prunasin + D-Glucose <=> Amygdalin + H2O (R02985, EC 3.2.1.21). Catalysed by beta-glucosidase: MMOR_08740.
- (S)-3-Hydroxybutanoyl-CoA <=> Crotonoyl-CoA. (S)-3-Hydroxybutanoyl-CoA <=> Crotonoyl-CoA + H2O (R03026, EC 4.2.1.17). Catalysed by enoyl-CoA hydratase: MMOR_17900, MMOR_24760, MMOR_37350, echA17 (MMOR_44140); 3-hydroxyacyl-CoA dehydrogenase / enoyl-CoA hydratase / 3-hydroxybutyryl-CoA epimerase: MMOR_14380.
- (S)-2-Methylbutanoyl-CoA <=> 2-Methylbut-2-enoyl-CoA. (S)-2-Methylbutanoyl-CoA + Acceptor <=> 2-Methylbut-2-enoyl-CoA + Reduced acceptor (R03172, EC 1.3.8.1, 1.3.8.5, 1.3.8.7). Catalysed by butyryl-CoA dehydrogenase: bcd2; acyl-CoA dehydrogenase: MMOR_00850, MMOR_02000, MMOR_03010, MMOR_06820, MMOR_10040, MMOR_10240, acd_2, MMOR_13660, MMOR_16410, MMOR_19900, MMOR_23420, MMOR_23460, MMOR_23550, MMOR_23990, MMOR_29070, acd_4, MMOR_39310, acd_6, MMOR_49270, MMOR_49380, MMOR_56750, MMOR_58940; short-chain 2-methylacyl-CoA dehydrogenase: MMOR_24700.
- Links (S)-2-Methylbutanoyl-CoA and CoA. (S)-2-Methylbutanoyl-CoA + Enzyme N6-(dihydrolipoyl)lysine <=> CoA + [Dihydrolipoyllysine-residue (2-methylpropanoyl)transferase] S-(2-methylbutanoyl)dihydrolipoyllysine (R03174, EC 2.3.1.168). Catalysed by 2-oxoisovalerate dehydrogenase E2 component (dihydrolipoyl transacylase): MMOR_24750.
- (S,S)-Butane-2,3-diol <=> (S)-Acetoin. (S,S)-Butane-2,3-diol + NAD+ <=> (S)-Acetoin + NADH + H+ (R03707, EC 1.1.1.76). Catalysed by meso-butanediol dehydrogenase / (S,S)-butanediol dehydrogenase / diacetyl reductase: MMOR_29120.
- 5-Phosphoribosylamine <=> 5'-Phosphoribosylglycinamide. ATP + 5-Phosphoribosylamine + Glycine <=> ADP + Orthophosphate + 5'-Phosphoribosylglycinamide (R04144, EC 6.3.4.13). Catalysed by phosphoribosylamine---glycine ligase: purD (MMOR_13300).
- 5'-Phosphoribosylglycinamide <=> 5'-Phosphoribosyl-N-formylglycinamide. 10-Formyltetrahydrofolate + 5'-Phosphoribosylglycinamide <=> Tetrahydrofolate + 5'-Phosphoribosyl-N-formylglycinamide (R04325, EC 2.1.2.2). Catalysed by phosphoribosylglycinamide formyltransferase 1: purN (MMOR_16290).
- 5'-Phosphoribosyl-N-formylglycinamide <=> 2-(Formamido)-N1-(5'-phosphoribosyl)acetamidine. ATP + 5'-Phosphoribosyl-N-formylglycinamide + L-Glutamine + H2O <=> ADP + Orthophosphate + 2-(Formamido)-N1-(5'-phosphoribosyl)acetamidine + L-Glutamate (R04463, EC 6.3.5.3). Catalysed by phosphoribosylformylglycinamidine synthase subunit PurS: purS (MMOR_13490); phosphoribosylformylglycinamidine synthase subunit PurQ / glutaminase: purQ; phosphoribosylformylglycinamidine synthase subunit PurL: purL (MMOR_13580).
- 2-(Formamido)-N1-(5'-phosphoribosyl)acetamidine <=> Aminoimidazole ribotide. ATP + 2-(Formamido)-N1-(5'-phosphoribosyl)acetamidine <=> ADP + Orthophosphate + Aminoimidazole ribotide (R04208, EC 6.3.3.1). Catalysed by phosphoribosylformylglycinamidine cyclo-ligase: purM (MMOR_13730).
- Aminoimidazole ribotide <=> 5-Carboxyamino-1-(5-phospho-D-ribosyl)imidazole. ATP + Aminoimidazole ribotide + HCO3- <=> ADP + Orthophosphate + 5-Carboxyamino-1-(5-phospho-D-ribosyl)imidazole (R07404, EC 6.3.4.18). Catalysed by 5-(carboxyamino)imidazole ribonucleotide synthase: purK (MMOR_51320).
- 5-Carboxyamino-1-(5-phospho-D-ribosyl)imidazole <=> 1-(5-Phospho-D-ribosyl)-5-amino-4-imidazolecarboxylate (R07405, EC 5.4.99.18). Catalysed by 5-(carboxyamino)imidazole ribonucleotide mutase: purE (MMOR_51310).
- 1-(5-Phospho-D-ribosyl)-5-amino-4-imidazolecarboxylate <=> 1-(5'-Phosphoribosyl)-5-amino-4-(N-succinocarboxamide)-imidazole. ATP + 1-(5-Phospho-D-ribosyl)-5-amino-4-imidazolecarboxylate + L-Aspartate <=> ADP + Orthophosphate + 1-(5'-Phosphoribosyl)-5-amino-4-(N-succinocarboxamide)-imidazole (R04591, EC 6.3.2.6). Catalysed by phosphoribosylaminoimidazole-succinocarboxamide synthase: purC (MMOR_13400).
- 1-(5'-Phosphoribosyl)-5-amino-4-(N-succinocarboxamide)-imidazole <=> 1-(5'-Phosphoribosyl)-5-amino-4-imidazolecarboxamide. 1-(5'-Phosphoribosyl)-5-amino-4-(N-succinocarboxamide)-imidazole <=> Fumarate + 1-(5'-Phosphoribosyl)-5-amino-4-imidazolecarboxamide (R04559, EC 4.3.2.2). Catalysed by adenylosuccinate lyase: purB (MMOR_13350).
- 1-(5'-Phosphoribosyl)-5-amino-4-imidazolecarboxamide <=> 1-(5'-Phosphoribosyl)-5-formamido-4-imidazolecarboxamide. 10-Formyltetrahydrofolate + 1-(5'-Phosphoribosyl)-5-amino-4-imidazolecarboxamide <=> Tetrahydrofolate + 1-(5'-Phosphoribosyl)-5-formamido-4-imidazolecarboxamide (R04560, EC 2.1.2.3). Catalysed by phosphoribosylaminoimidazolecarboxamide formyltransferase / IMP cyclohydrolase: purH.
- 5'-Phosphoribosylglycinamide <=> 5'-Phosphoribosyl-N-formylglycinamide. Formate + ATP + 5'-Phosphoribosylglycinamide <=> ADP + Orthophosphate + 5'-Phosphoribosyl-N-formylglycinamide (R06974, EC 6.3.1.21). Catalysed by phosphoribosylglycinamide formyltransferase 2: purT (MMOR_60180).
- (2S,3S)-3-Hydroxy-2-methylbutanoyl-CoA <=> 2-Methylacetoacetyl-CoA. (2S,3S)-3-Hydroxy-2-methylbutanoyl-CoA + NAD+ <=> 2-Methylacetoacetyl-CoA + NADH + H+ (R04203, EC 1.1.1.35). Catalysed by 3-hydroxyacyl-CoA dehydrogenase / enoyl-CoA hydratase / 3-hydroxybutyryl-CoA epimerase: MMOR_14380.
- (2S,3S)-3-Hydroxy-2-methylbutanoyl-CoA <=> 2-Methylbut-2-enoyl-CoA. (2S,3S)-3-Hydroxy-2-methylbutanoyl-CoA <=> 2-Methylbut-2-enoyl-CoA + H2O (R04204, EC 4.2.1.17). Catalysed by enoyl-CoA hydratase: MMOR_17900, MMOR_24760, MMOR_37350, echA17; 3-hydroxyacyl-CoA dehydrogenase / enoyl-CoA hydratase / 3-hydroxybutyryl-CoA epimerase: MMOR_14380.
- 2-Octaprenyl-6-methoxy-1,4-benzoquinone <=> 2-Octaprenyl-3-methyl-6-methoxy-1,4-benzoquinone. 2-Octaprenyl-6-methoxy-1,4-benzoquinone + S-Adenosyl-L-methionine <=> 2-Octaprenyl-3-methyl-6-methoxy-1,4-benzoquinone + S-Adenosyl-L-homocysteine (R04990). Catalysed by demethylmenaquinone methyltransferase / 2-methoxy-6-polyprenyl-1,4-benzoquinol methylase: menG.
- dTDP-6-deoxy-beta-L-talose <=> dTDP-L-rhamnose (R10279, EC 5.1.3.25). Catalysed by dTDP-L-rhamnose 4-epimerase: MMOR_50130, MMOR_57540.
- meso-2,3-Butanediol <=> (S)-Acetoin. meso-2,3-Butanediol + NAD+ <=> (S)-Acetoin + NADH + H+ (R10504, EC 1.1.1.-). Catalysed by (R,R)-butanediol dehydrogenase / meso-butanediol dehydrogenase / diacetyl reductase: gutB.
- meso-2,3-Butanediol <=> (R)-Acetoin. meso-2,3-Butanediol + NAD+ <=> (R)-Acetoin + NADH + H+ (R10505, EC 1.1.1.-). Catalysed by meso-butanediol dehydrogenase / (S,S)-butanediol dehydrogenase / diacetyl reductase: MMOR_29120.
- Very-long-chain acyl-CoA <=> Very-long-chain alpha-carboxyacyl-CoA. ATP + Very-long-chain acyl-CoA + HCO3- <=> ADP + Orthophosphate + Very-long-chain alpha-carboxyacyl-CoA (R13256, EC 6.4.1.-). Catalysed by acetyl-CoA/propionyl-CoA/long-chain acyl-CoA carboxylase, biotin carboxylase, biotin carboxyl carrier protein: MMOR_51410; long-chain acyl-CoA carboxylase carboxyl transferase subunit: MMOR_07850; propionyl-CoA/long-chain acyl-CoA carboxylase carboxyl transferase subunit: MMOR_51360; acyl-CoA carboxylase epsilon subunit: MMOR_51370.
- Bilirubin <=> Biliverdin. Bilirubin + Oxidised coenzyme F420-(gamma-Glu)n <=> Biliverdin + Reduced coenzyme F420-(gamma-Glu)n (R12481, EC 1.3.98.-). Catalysed by F420H(2)-dependent biliverdin reductase: MMOR_35720.
- Links Long-chain (3R)-3-hydroxyacyl-[acyl-carrier protein] and Long-chain trans-2-enoyl-[acyl-carrier protein]. Long-chain (3R)-3-hydroxyacyl-[acyl-carrier protein] <=> Long-chain trans-2-enoyl-[acyl-carrier protein] + H2O (R13260, EC 4.2.1.-). Catalysed by meromycolic acid (3R)-3-hydroxyacyl-[acyl-carrier protein] dehydratase HadA: MMOR_54940; meromycolic acid (3R)-3-hydroxyacyl-[acyl-carrier protein] dehydratase HadB: hadB; meromycolic acid (3R)-3-hydroxyacyl-[acyl-carrier protein] dehydratase HadAB: MMOR_06270.
- Links Very-long-chain (3R)-3-hydroxyacyl-[acyl-carrier protein] and Very-long-chain 3-oxoacyl-[acyl-carrier protein]. Very-long-chain (3R)-3-hydroxyacyl-[acyl-carrier protein] + NADP+ <=> Very-long-chain 3-oxoacyl-[acyl-carrier protein] + NADPH + H+ (R13263, EC 1.1.1.-). Catalysed by meromycolic acid 3-oxoacyl-[acyl-carrier protein] reductase: fabG_7.
- Links Very-long-chain (3R)-3-hydroxyacyl-[acyl-carrier protein] and Very-long-chain trans-2-enoyl-[acyl-carrier protein]. Very-long-chain (3R)-3-hydroxyacyl-[acyl-carrier protein] <=> Very-long-chain trans-2-enoyl-[acyl-carrier protein] + H2O (R13264, EC 4.2.1.-). Catalysed by meromycolic acid (3R)-3-hydroxyacyl-[acyl-carrier protein] dehydratase HadA: MMOR_54940; meromycolic acid (3R)-3-hydroxyacyl-[acyl-carrier protein] dehydratase HadB: hadB; meromycolic acid (3R)-3-hydroxyacyl-[acyl-carrier protein] dehydratase HadAB: MMOR_06270.
- Links Very-long-chain acyl-[acyl-carrier protein] and Very-long-chain trans-2-enoyl-[acyl-carrier protein]. Very-long-chain acyl-[acyl-carrier protein] + NAD+ <=> Very-long-chain trans-2-enoyl-[acyl-carrier protein] + NADH + H+ (R13265, EC 1.3.1.118). Catalysed by meromycolic acid enoyl-[acyl-carrier protein] reductase: inhA.
- Meromycolic acid <=> Meromycoloyl-[acp Pks13]. ATP + Meromycolic acid + Acyl-carrier protein <=> AMP + Diphosphate + Meromycoloyl-[acp Pks13] (R13274, EC 6.2.1.-). Catalysed by fatty acyl-AMP ligase FadD32: MMOR_07830.
- Trehalose mycolic-beta-ketoester <=> Trehalose monomycolate. Trehalose monomycolate + NADP+ <=> Trehalose mycolic-beta-ketoester + NADPH + H+ (R13276). Catalysed by mycolic acid reductase: MMOR_24610.
- Trehalose monomycolate <=> Trehalose dimycolate + alpha,alpha-Trehalose. 2 Trehalose monomycolate <=> alpha,alpha-Trehalose + Trehalose dimycolate (R13277, EC 2.3.1.122). Catalysed by diacylglycerol O-acyltransferase / trehalose O-mycolyltransferase / mycolyltransferase Ag85: MMOR_07780, fbpB_1, fbpA, MMOR_33390, fbpB_2, MMOR_55310.
- Trehalose dimycolate <=> Mycolic acid. Trehalose dimycolate + H2O <=> Mycolic acid + Trehalose monomycolate (R13279). Catalysed by trehalose dimycolate hydrolase: MMOR_53310.
- UDP-glucose <=> D-Glucose 1-phosphate. UTP + D-Glucose 1-phosphate <=> Diphosphate + UDP-glucose (R00289, EC 2.7.7.9). Catalysed by UTP--glucose-1-phosphate uridylyltransferase: MMOR_16560.
- UDP-glucose <=> Amylose. UDP-glucose + Amylose <=> UDP + Amylose (R00292, EC 2.4.1.11). Catalysed by glycogen synthase: MMOR_44030.
- D-Fructose <=> D-Fructose 6-phosphate. ATP + D-Fructose <=> ADP + D-Fructose 6-phosphate (R00760, EC 2.7.1.4). Catalysed by fructokinase: MMOR_15820.
- Sucrose <=> D-Fructose. Sucrose + H2O <=> D-Fructose + D-Glucose (R00801, EC 3.2.1.20). Catalysed by alpha-glucosidase: MMOR_25440.
- UDP-glucose <=> alpha,alpha'-Trehalose 6-phosphate. UDP-glucose + alpha-D-Glucose 6-phosphate <=> UDP + alpha,alpha'-Trehalose 6-phosphate (R02737, EC 2.4.1.15). Catalysed by trehalose 6-phosphate synthase: otsA (MMOR_12720).
- alpha,alpha'-Trehalose 6-phosphate <=> alpha,alpha-Trehalose. alpha,alpha'-Trehalose 6-phosphate + H2O <=> alpha,alpha-Trehalose + Orthophosphate (R02778, EC 3.1.3.12). Catalysed by trehalose 6-phosphate phosphatase: otsB (MMOR_11690).
- (S)-3-Methyl-2-oxopentanoic acid + Enzyme N6-(lipoyl)lysine <=> [Dihydrolipoyllysine-residue (2-methylpropanoyl)transferase] S-(2-methylbutanoyl)dihydrolipoyllysine + CO2 (R04225, EC 1.2.4.4). Catalysed by 2-oxoisovalerate dehydrogenase E1 component subunit alpha: MMOR_24730; 2-oxoisovalerate dehydrogenase E1 component subunit beta: MMOR_24740; 2-oxoisovalerate dehydrogenase E1 component: bkdA_1 (MMOR_05050), bkdA_2 (MMOR_18970), MMOR_42630.
- Enzyme N6-(dihydrolipoyl)lysine + NAD+ <=> Enzyme N6-(lipoyl)lysine + NADH + H+ (R07618, EC 1.8.1.4). Catalysed by dihydrolipoyl dehydrogenase: lpdA.
- Long-chain acyl-[acyl-carrier protein] + NAD+ <=> Long-chain trans-2-enoyl-[acyl-carrier protein] + NADH + H+ (R13261, EC 1.3.1.118). Catalysed by meromycolic acid enoyl-[acyl-carrier protein] reductase: inhA.

Other genes on the map
- ppdK (MMOR_05500): pyruvate, phosphate dikinase [K01006; EC 2.7.9.1]
- MMOR_07840: polyketide synthase [K12437]

Modules complete in this genome
- Valine/isoleucine biosynthesis, pyruvate => valine / 2-oxobutanoate => isoleucine (M00019)
- Shikimate pathway, phosphoenolpyruvate + erythrose-4P => chorismate (M00022)
- C10-C20 isoprenoid biosynthesis, bacteria (M00364)
- C10-C20 isoprenoid biosynthesis, archaea (M00365)
- Histidine biosynthesis, PRPP => histidine (M00026)
- Glyoxylate cycle (M00012)
- Pantothenate biosynthesis, valine/L-aspartate => pantothenate (M00119)
- Threonine biosynthesis, aspartate => homoserine => threonine (M00018)
- C5 isoprenoid biosynthesis, non-mevalonate pathway (M00096)
- Leucine biosynthesis, 2-oxoisovalerate => 2-oxoisocaproate (M00432)
- Siroheme biosynthesis, glutamyl-tRNA => siroheme (M00846)
- dTDP-L-Rha biosynthesis, Glc-1P => dTDP-L-Rha (M00793)
- Ergothioneine biosynthesis, bacteria, histidine => ergothioneine (M01062)
- Ornithine-ammonia cycle (M00978)

Related pathways
- Glycolysis / Gluconeogenesis; Citrate cycle (TCA cycle); Pentose phosphate pathway; Ascorbate and aldarate metabolism; Steroid biosynthesis; Ubiquinone and other terpenoid-quinone biosynthesis; Arginine biosynthesis; Purine metabolism; Alanine, aspartate and glutamate metabolism; Glycine, serine and threonine metabolism; Monobactam biosynthesis; Cysteine and methionine metabolism; Valine, leucine and isoleucine degradation; Valine, leucine and isoleucine biosynthesis; Lysine biosynthesis; Carbapenem biosynthesis; Histidine metabolism; Tryptophan metabolism; Phenylalanine, tyrosine and tryptophan biosynthesis; Novobiocin biosynthesis; Cyanoamino acid metabolism; Starch and sucrose metabolism; Streptomycin biosynthesis; Polyketide sugar unit biosynthesis; Acarbose and validamycin biosynthesis; Glycerophospholipid metabolism; alpha-Linolenic acid metabolism; Glyoxylate and dicarboxylate metabolism; Butanoate metabolism; Riboflavin metabolism; Pantothenate and CoA biosynthesis; Porphyrin metabolism; Terpenoid backbone biosynthesis; Carotenoid biosynthesis; Biosynthesis of various plant secondary metabolites; Biosynthesis of siderophore group nonribosomal peptides; Biosynthesis of vancomycin group antibiotics; Biosynthesis of enediyne antibiotics
